One subsystem of SRR9274786.asm1 (Gibbons-Lab/2021_microbiome_course_data), a genome-scale metabolic model of an organism or community that the file does not name: 7 reactions and 6 genes.
The model file names no subsystems; reactions are grouped by the subsystem or pathway that their identifiers have in BiGG, VMH, KEGG or MetaCyc, so a group may be only a fragment of its pathway.

reaction | equation | compartment | EC | gene rule | PMID
GABA transport via ABC system  periplasm | 4-Aminobutanoate [periplasm] + ATP [cytosol] + H2O [cytosol] => 4-Aminobutanoate [cytosol] + ADP [cytosol] + H+ [cytosol] + Phosphate [cytosol] | several | - | k141_353_11 | -
L Alaninylglutamate  LalaLglu  transport via ABC system  periplasm | L-alanine-L-glutamate [periplasm] + ATP [cytosol] + H2O [cytosol] => L-alanine-L-glutamate [cytosol] + ADP [cytosol] + H+ [cytosol] + Phosphate [cytosol] | several | - | k141_130_4 | -
Carnosine transport via ABC system  periplasm | ATP [cytosol] + L-Carnosine [periplasm] + H2O [cytosol] => ADP [cytosol] + L-Carnosine [cytosol] + H+ [cytosol] + Phosphate [cytosol] | several | - | k141_130_4 | -
Phenylacetaldehyde transport via ABC system  periplasm | ATP [cytosol] + H2O [cytosol] + Phenylacetaldehyde [periplasm] => ADP [cytosol] + H+ [cytosol] + Phenylacetaldehyde [cytosol] + Phosphate [cytosol] | several | - | k141_190_96 | -
Phenyl ethylamine transport via ABC system  periplasm | ATP [cytosol] + H2O [cytosol] + Phenethylamine [periplasm] => ADP [cytosol] + H+ [cytosol] + Phenethylamine [cytosol] + Phosphate [cytosol] | several | - | k141_190_96 | -
Siroheme transport via ABC system  periplasm to cytosol | ATP [cytosol] + H2O [cytosol] + Siroheme [periplasm] => ADP [cytosol] + H+ [cytosol] + Phosphate [cytosol] + Siroheme [cytosol] | several | - | k141_234_140 and k141_5_4 | -
Urea transport via ABC system (periplasm) | ATP [cytosol] + H2O [cytosol] + Urea [periplasm] => ADP [cytosol] + H+ [cytosol] + Phosphate [cytosol] + Urea [cytosol] | several | - | k141_225_29 | -

Genes: k141_353_11, k141_130_4, k141_190_96, k141_234_140, k141_5_4, k141_225_29

Subsystem: Transport, ABC system